# Microbial metabolism in diverse environments - Vibrio aquimaris (part 1 of 2)
KEGG pathway vaq01120
Organism: Vibrio aquimaris (Prokaryotes > Bacteria > other Gammaproteobacteria > Vibrio)
The steps and any description are KEGG's general ones. This genome's genes are matched to them by orthology.
Only part of this genome's gene assignments is listed here.
Class: Pathway map

[Pentose phosphate pathway (Pentose phosphate cycle) (module M00004, complete in this genome)]
Step 1: beta-D-Glucose 6-phosphate <=> D-Glucono-1,5-lactone 6-phosphate. beta-D-Glucose 6-phosphate + NADP+ <=> D-Glucono-1,5-lactone 6-phosphate + NADPH + H+ (R02736, EC 1.1.1.363, 1.1.1.49). Catalysed by glucose-6-phosphate 1-dehydrogenase: zwf (FIV01_14940). Alternatively: beta-D-Glucose 6-phosphate + NAD+ <=> D-Glucono-1,5-lactone 6-phosphate + NADH + H+ (R10907, EC 1.1.1.363). Catalysed by glucose-6-phosphate 1-dehydrogenase: zwf.
Step 2: D-Glucono-1,5-lactone 6-phosphate <=> 6-Phospho-D-gluconate. D-Glucono-1,5-lactone 6-phosphate + H2O <=> 6-Phospho-D-gluconate (R02035, EC 3.1.1.31). Catalysed by 6-phosphogluconolactonase: pgl (FIV01_14935).
Step 3: 6-Phospho-D-gluconate <=> D-Ribulose 5-phosphate. 6-Phospho-D-gluconate + NADP+ <=> D-Ribulose 5-phosphate + CO2 + NADPH + H+ (R01528, EC 1.1.1.44). Catalysed by 6-phosphogluconate dehydrogenase: gndA (FIV01_14930). Alternatively: 6-Phospho-D-gluconate + NAD+ <=> D-Ribulose 5-phosphate + CO2 + NADH + H+ (R10221, EC 1.1.1.343). Catalysed by 6-phosphogluconate dehydrogenase: gndA.
Step 4: D-Ribulose 5-phosphate <=> D-Xylulose 5-phosphate (R01529, EC 5.1.3.1). Catalysed by ribulose-phosphate 3-epimerase: rpe (FIV01_01170).
Step 5: From the product of step 3: D-Ribulose 5-phosphate <=> D-Ribose 5-phosphate. D-Ribose 5-phosphate <=> D-Ribulose 5-phosphate (R01056, EC 5.3.1.6). Catalysed by ribose 5-phosphate isomerase A: rpiA (FIV01_02290).
Step 6: D-Ribose 5-phosphate + D-Xylulose 5-phosphate <=> Sedoheptulose 7-phosphate + D-Glyceraldehyde 3-phosphate. Sedoheptulose 7-phosphate + D-Glyceraldehyde 3-phosphate <=> D-Ribose 5-phosphate + D-Xylulose 5-phosphate (R01641, EC 2.2.1.1). Catalysed by transketolase: tktA1 (FIV01_02010), tktA2 (FIV01_15855).
Step 7: Sedoheptulose 7-phosphate + D-Glyceraldehyde 3-phosphate <=> D-Erythrose 4-phosphate + D-Fructose 6-phosphate (R08575, EC 2.2.1.2). Catalysed by transaldolase: talB (FIV01_15850).
Step 8: D-Erythrose 4-phosphate + D-Xylulose 5-phosphate <=> D-Fructose 6-phosphate + D-Glyceraldehyde 3-phosphate. D-Fructose 6-phosphate + D-Glyceraldehyde 3-phosphate <=> D-Erythrose 4-phosphate + D-Xylulose 5-phosphate (R01067, EC 2.2.1.1). Catalysed by transketolase: tktA1, tktA2.
Step 9: D-Fructose 6-phosphate <=> alpha-D-Glucose 6-phosphate. alpha-D-Glucose 6-phosphate <=> D-Fructose 6-phosphate (R13199, EC 5.3.1.9). Catalysed by glucose-6-phosphate isomerase: pgi (FIV01_01585).
Step 10: alpha-D-Glucose 6-phosphate <=> beta-D-Glucose 6-phosphate (R02739, EC 5.1.3.15, 5.3.1.9). Catalysed by glucose-6-phosphate 1-epimerase: yeaD (FIV01_05300); glucose-6-phosphate isomerase: pgi.

[Methylcitrate cycle (module M00982, complete in this genome)]
Step 1: Oxaloacetate + Propanoyl-CoA <=> 2-Methylcitrate. 2-Methylcitrate + CoA <=> Propanoyl-CoA + Oxaloacetate + H2O (R00931, EC 2.3.3.5). Catalysed by 2-methylcitrate synthase: prpC (FIV01_06975).
Step 2: 2-Methylcitrate <=> 2-Methyl-trans-aconitate. 2-Methylcitrate <=> 2-Methyl-trans-aconitate + H2O (R11263, EC 4.2.1.117). Catalysed by 2-methylcitrate dehydratase (2-methyl-trans-aconitate forming): acoA (FIV01_06980).
Step 3: 2-Methyl-trans-aconitate <=> (Z)-But-2-ene-1,2,3-tricarboxylate (R11264, EC 5.3.3.-). Catalysed by 2-methylaconitate isomerase: mii (FIV01_06985).
Step 4: (Z)-But-2-ene-1,2,3-tricarboxylate <=> (2S,3R)-3-Hydroxybutane-1,2,3-tricarboxylate. (2S,3R)-3-Hydroxybutane-1,2,3-tricarboxylate <=> (Z)-But-2-ene-1,2,3-tricarboxylate + H2O (R04425, EC 4.2.1.99). Catalysed by aconitate hydratase 2 / 2-methylisocitrate dehydratase: acnB (FIV01_12235).
Step 5: (2S,3R)-3-Hydroxybutane-1,2,3-tricarboxylate <=> Succinate. (2S,3R)-3-Hydroxybutane-1,2,3-tricarboxylate <=> Pyruvate + Succinate (R00409, EC 4.1.3.30). Catalysed by isocitrate/methylisocitrate lyase: aceA (FIV01_02950); methylisocitrate lyase: prpB (FIV01_06970).
Step 6: Succinate <=> Fumarate. Quinone + Succinate <=> Hydroquinone + Fumarate (R02164, EC 1.3.5.1). Catalysed by succinate dehydrogenase flavoprotein subunit: sdhA (FIV01_10915); succinate dehydrogenase iron-sulfur subunit: sdhB (FIV01_10910); succinate dehydrogenase cytochrome b subunit: sdhC (FIV01_10925); succinate dehydrogenase membrane anchor subunit: sdhD (FIV01_10920); succinate dehydrogenase flavoprotein subunit: frdA (FIV01_01040); succinate dehydrogenase iron-sulfur subunit: frdB (FIV01_01035); succinate dehydrogenase subunit C: frdC (FIV01_01030); succinate dehydrogenase subunit D: frdD (FIV01_01025).
Step 7: Fumarate <=> (S)-Malate. (S)-Malate <=> Fumarate + H2O (R01082, EC 4.2.1.2). Catalysed by fumarate hydratase, class I: fumB (FIV01_08610); fumarate hydratase, class II: fumC (FIV01_16795).
Step 8: (S)-Malate <=> Oxaloacetate. (S)-Malate + NAD+ <=> Oxaloacetate + NADH + H+ (R00342, EC 1.1.1.37). Catalysed by malate dehydrogenase: mdh (FIV01_12800).

[Assimilatory sulfate reduction, sulfate => H2S (module M00176, complete in this genome)]
Step 1: Sulfate <=> Adenylyl sulfate. ATP + Sulfate <=> Diphosphate + Adenylyl sulfate (R00529, EC 2.7.7.4). Catalysed by sulfate adenylyltransferase subunit 1: cysN (FIV01_13175); sulfate adenylyltransferase subunit 2: cysD (FIV01_13180).
Step 2: Adenylyl sulfate <=> 3'-Phosphoadenylyl sulfate. ATP + Adenylyl sulfate <=> ADP + 3'-Phosphoadenylyl sulfate (R00509, EC 2.7.1.25). Catalysed by adenylylsulfate kinase: cysC (FIV01_13165).
Step 3: 3'-Phosphoadenylyl sulfate <=> Sulfite. Thioredoxin + 3'-Phosphoadenylyl sulfate <=> Thioredoxin disulfide + Sulfite + Adenosine 3',5'-bisphosphate (R02021, EC 1.8.4.8). Catalysed by phosphoadenosine phosphosulfate reductase: cysH (FIV01_13100).
Step 4: Sulfite <=> Hydrogen sulfide. Hydrogen sulfide + 3 NADP+ + 3 H2O <=> Sulfite + 3 NADPH + 3 H+ (R00858, EC 1.8.1.2). Catalysed by sulfite reductase (NADPH) flavoprotein alpha-component: cysJ1 (FIV01_13110); sulfite reductase (NADPH) hemoprotein beta-component: cysI (FIV01_13105).

[Phosphate acetyltransferase-acetate kinase pathway, acetyl-CoA => acetate (module M00579, complete in this genome)]
Step 1: Acetyl-CoA <=> Acetyl phosphate. Acetyl-CoA + Orthophosphate <=> CoA + Acetyl phosphate (R00230, EC 2.3.1.8). Catalysed by phosphate acetyltransferase: pta (FIV01_09345).
Step 2: Acetyl phosphate <=> Acetate. ATP + Acetate <=> ADP + Acetyl phosphate (R00315, EC 2.7.2.1). Catalysed by acetate kinase: ackA1 (FIV01_09340), ackA2 (FIV01_14820).

[Reductive pentose phosphate cycle (Calvin cycle) (module M00165, partly present)]
Step 1: CO2 + D-Ribulose 1,5-bisphosphate <=> 3-Phospho-D-glycerate. Reaction R00024.
Step 2: 3-Phospho-D-glycerate <=> 3-Phospho-D-glyceroyl phosphate. ATP + 3-Phospho-D-glycerate <=> ADP + 3-Phospho-D-glyceroyl phosphate (R01512, EC 2.7.2.3). Catalysed by phosphoglycerate kinase: pgk (FIV01_02030).
Step 3: 3-Phospho-D-glyceroyl phosphate <=> D-Glyceraldehyde 3-phosphate. D-Glyceraldehyde 3-phosphate + Orthophosphate + NAD+ <=> 3-Phospho-D-glyceroyl phosphate + NADH + H+ (R01061, EC 1.2.1.12). Catalysed by glyceraldehyde 3-phosphate dehydrogenase (phosphorylating): gapA (FIV01_05305), gap2 (FIV01_19850).
Step 4: D-Glyceraldehyde 3-phosphate <=> Glycerone phosphate (R01015, EC 5.3.1.1). Catalysed by triosephosphate isomerase (TIM): tpiA (FIV01_01250).
Step 5: D-Glyceraldehyde 3-phosphate + Glycerone phosphate <=> D-Fructose 1,6-bisphosphate. D-Fructose 1,6-bisphosphate <=> Glycerone phosphate + D-Glyceraldehyde 3-phosphate (R01068, EC 4.1.2.13). Catalysed by fructose-bisphosphate aldolase, class II: fbaA (FIV01_02035).
Step 6: D-Fructose 1,6-bisphosphate <=> D-Fructose 6-phosphate. D-Fructose 1,6-bisphosphate + H2O <=> D-Fructose 6-phosphate + Orthophosphate (R00762, EC 3.1.3.11). Catalysed by fructose-1,6-bisphosphatase II: glpX (FIV01_00950); fructose-1,6-bisphosphatase I: fbp (FIV01_01645).
Step 7: D-Fructose 6-phosphate + D-Glyceraldehyde 3-phosphate <=> D-Erythrose 4-phosphate + D-Xylulose 5-phosphate. Reaction R01067 (tktA1, tktA2), as in step 8 of module M00004.
Step 8: D-Erythrose 4-phosphate + Glycerone phosphate <=> Sedoheptulose 1,7-bisphosphate. Sedoheptulose 1,7-bisphosphate <=> Glycerone phosphate + D-Erythrose 4-phosphate (R01829, EC 4.1.2.13). Catalysed by fructose-bisphosphate aldolase, class II: fbaA.
Step 9: From the product of step 7: D-Erythrose 4-phosphate + D-Fructose 6-phosphate <=> Sedoheptulose 7-phosphate + D-Glyceraldehyde 3-phosphate. Reaction R08575 (talB), as in step 7 of module M00004.
Step 10: From the product of step 8: Sedoheptulose 1,7-bisphosphate <=> Sedoheptulose 7-phosphate. Reaction R01845.
Step 11: Sedoheptulose 7-phosphate + D-Glyceraldehyde 3-phosphate <=> D-Ribose 5-phosphate + D-Xylulose 5-phosphate. Reaction R01641 (tktA1, tktA2), as in step 6 of module M00004.
Step 12: D-Ribose 5-phosphate <=> D-Ribulose 5-phosphate. Reaction R01056 (rpiA), as in step 5 of module M00004.
Step 13: From the product of step 11: D-Xylulose 5-phosphate <=> D-Ribulose 5-phosphate. Reaction R01529 (rpe), as in step 4 of module M00004.
Step 14: D-Ribulose 5-phosphate <=> D-Ribulose 1,5-bisphosphate. ATP + D-Ribulose 5-phosphate <=> ADP + D-Ribulose 1,5-bisphosphate (R01523, EC 2.7.1.19). Catalysed by phosphoribulokinase: cfxP (FIV01_13445).

[Reductive citrate cycle (Arnon-Buchanan cycle) (module M00173, partly present)]
Step 1: Acetyl-CoA <=> Pyruvate. Reaction R01196 or R10866.
Step 2: Pyruvate <=> Phosphoenolpyruvate. ATP + Pyruvate + H2O <=> AMP + Phosphoenolpyruvate + Orthophosphate (R00199, EC 2.7.9.2). Catalysed by pyruvate, water dikinase: ppsA (FIV01_17380).
Step 3: Phosphoenolpyruvate <=> Oxaloacetate. Orthophosphate + Oxaloacetate <=> H2O + Phosphoenolpyruvate + CO2 (R00345, EC 4.1.1.31). Catalysed by phosphoenolpyruvate carboxylase: ppc (FIV01_01075).
Step 4: Oxaloacetate <=> (S)-Malate. Reaction R00342 (mdh), as in step 8 of module M00982.
Step 5: (S)-Malate <=> Fumarate. Reaction R01082 (fumB, fumC), as in step 7 of module M00982.
Step 6: Fumarate <=> Succinate. Reaction R02164 (sdhA, sdhB, sdhC, sdhD, frdA, frdB, frdC, frdD), as in step 6 of module M00982.
Step 7: Succinate <=> Succinyl-CoA. ATP + Succinate + CoA <=> ADP + Orthophosphate + Succinyl-CoA (R00405, EC 6.2.1.5). Catalysed by succinyl-CoA synthetase alpha subunit: sucD (FIV01_10890); succinyl-CoA synthetase beta subunit: sucC (FIV01_10895).
Step 8: Succinyl-CoA <=> 2-Oxoglutarate. Reaction R01197.
Step 9: 2-Oxoglutarate <=> Isocitrate. Isocitrate + NADP+ <=> 2-Oxoglutarate + CO2 + NADPH + H+ (R00267, EC 1.1.1.42). Catalysed by isocitrate dehydrogenase: icd2 (FIV01_05510).
Step 10: Isocitrate <=> cis-Aconitate. Isocitrate <=> cis-Aconitate + H2O (R01900, EC 4.2.1.3). Catalysed by aconitate hydratase 2 / 2-methylisocitrate dehydratase: acnB.
Step 11: cis-Aconitate <=> Citrate. Citrate <=> cis-Aconitate + H2O (R01325, EC 4.2.1.3). Catalysed by aconitate hydratase 2 / 2-methylisocitrate dehydratase: acnB.
Step 12: Citrate <=> (3S)-Citryl-CoA. Reaction R01322.
Step 13: (3S)-Citryl-CoA <=> Oxaloacetate + Acetyl-CoA. Reaction R00354.

[Formaldehyde assimilation, serine pathway (module M00346, partly present)]
Step 1: Glycine <=> L-Serine. 5,10-Methylenetetrahydrofolate + Glycine + H2O <=> Tetrahydrofolate + L-Serine (R00945, EC 2.1.2.1). Catalysed by glycine hydroxymethyltransferase: glyA1 (FIV01_03525), glyA2 (FIV01_10225), glyA3 (FIV01_17170).
Step 2: L-Serine <=> Hydroxypyruvate. L-Serine + Glyoxylate <=> Hydroxypyruvate + Glycine (R00588, EC 2.6.1.45). Catalysed by alanine-glyoxylate transaminase / serine-glyoxylate transaminase / serine-pyruvate transaminase: pucG (FIV01_01690).
Step 3: Hydroxypyruvate <=> D-Glycerate. D-Glycerate + NAD+ <=> Hydroxypyruvate + NADH + H+ (R01388, EC 1.1.1.29). Catalysed by glycerate dehydrogenase: FIV01_12745.
Step 4: D-Glycerate <=> 2-Phospho-D-glycerate. D-Glycerate + ATP <=> 2-Phospho-D-glycerate + ADP (R08572, EC 2.7.1.165). Catalysed by glycerate 2-kinase: garK (FIV01_17955).
Step 5: 2-Phospho-D-glycerate <=> Phosphoenolpyruvate. 2-Phospho-D-glycerate <=> Phosphoenolpyruvate + H2O (R00658, EC 4.2.1.11). Catalysed by enolase 1/2/3: eno (FIV01_02430).
Step 6: Phosphoenolpyruvate <=> Oxaloacetate. Reaction R00345 (ppc), as in step 3 of module M00173.
Step 7: Oxaloacetate <=> (S)-Malate. Reaction R00342 (mdh), as in step 8 of module M00982.
Step 8: (S)-Malate <=> L-Malyl-CoA. Reaction R01256.
Step 9: L-Malyl-CoA <=> Glyoxylate. Reaction R00473.
Step 10: Glyoxylate <=> Glycine. Reaction R00588 (pucG), as in step 2 of module M00346.

[F420 biosynthesis, archaea (module M00378, partly present)]
Step 1: 5-Amino-6-(1-D-ribitylamino)uracil <=> 5-Amino-5-(4-hydroxybenzyl)-6-(D-ribitylimino)-5,6-dihydrouracil. 5-Amino-6-(1-D-ribitylamino)uracil + L-Tyrosine + S-Adenosyl-L-methionine <=> 5-Amino-5-(4-hydroxybenzyl)-6-(D-ribitylimino)-5,6-dihydrouracil + Iminoglycine + L-Methionine + 5'-Deoxyadenosine (R12161, EC 2.5.1.147). Catalysed by FO synthase: bioB1 (FIV01_04135), mqnE (FIV01_04140).
Step 2: 5-Amino-5-(4-hydroxybenzyl)-6-(D-ribitylimino)-5,6-dihydrouracil <=> 7,8-Didemethyl-8-hydroxy-5-deazariboflavin. 5-Amino-5-(4-hydroxybenzyl)-6-(D-ribitylimino)-5,6-dihydrouracil + S-Adenosyl-L-methionine <=> 7,8-Didemethyl-8-hydroxy-5-deazariboflavin + Ammonia + L-Methionine + 5'-Deoxyadenosine (R12162, EC 4.3.1.32). Catalysed by FO synthase: bioB1, mqnE.
Step 3: New starting compound: (2S)-2-Phospholactate <=> (2S)-Lactyl-2-diphospho-5'-guanosine. (2S)-2-Phospholactate + GTP <=> (2S)-Lactyl-2-diphospho-5'-guanosine + Diphosphate (R09397, EC 2.7.7.68). Catalysed by 2-phospho-L-lactate/phosphoenolpyruvate guanylyltransferase: cofC (FIV01_04150).
Step 4: (2S)-Lactyl-2-diphospho-5'-guanosine + 7,8-Didemethyl-8-hydroxy-5-deazariboflavin <=> Coenzyme F420-0. 7,8-Didemethyl-8-hydroxy-5-deazariboflavin + (2S)-Lactyl-2-diphospho-5'-guanosine <=> Coenzyme F420-0 + GMP (R09398, EC 2.7.8.28). Catalysed by LPPG:FO 2-phospho-L-lactate transferase: cofD (FIV01_04145).
Step 5: Coenzyme F420-0 <=> Coenzyme F420-1. Coenzyme F420-0 + GTP + L-Glutamate <=> Coenzyme F420-1 + GDP + Orthophosphate (R09399, EC 6.3.2.31). Catalysed by coenzyme F420-0:L-glutamate ligase / coenzyme F420-1:gamma-L-glutamate ligase: fbiB (FIV01_04155).
Step 6: Coenzyme F420-1 <=> Coenzyme F420. Coenzyme F420-1 + GTP + L-Glutamate <=> Coenzyme F420 + GDP + Orthophosphate (R09400, EC 6.3.2.34). Catalysed by coenzyme F420-0:L-glutamate ligase / coenzyme F420-1:gamma-L-glutamate ligase: fbiB.

[Ectoine biosynthesis, aspartate => ectoine (module M00033, partly present)]
Step 1: L-Aspartate <=> 4-Phospho-L-aspartate. ATP + L-Aspartate <=> ADP + 4-Phospho-L-aspartate (R00480, EC 2.7.2.4). Catalysed by aspartate kinase: lysC1 (FIV01_01685), lysC2 (FIV01_12675), FIV01_18730; bifunctional aspartokinase / homoserine dehydrogenase 1: thrA (FIV01_02520); bifunctional aspartokinase / homoserine dehydrogenase 2: metL (FIV01_00970).
Step 2: 4-Phospho-L-aspartate <=> L-Aspartate 4-semialdehyde. L-Aspartate 4-semialdehyde + Orthophosphate + NADP+ <=> 4-Phospho-L-aspartate + NADPH + H+ (R02291, EC 1.2.1.11). Catalysed by aspartate-semialdehyde dehydrogenase: asd1 (FIV01_05050), asd2 (FIV01_10540).
Step 3: L-Aspartate 4-semialdehyde <=> L-2,4-Diaminobutanoate. L-Glutamate + L-Aspartate 4-semialdehyde <=> 2-Oxoglutarate + L-2,4-Diaminobutanoate (R06977, EC 2.6.1.76). Catalysed by diaminobutyrate-2-oxoglutarate transaminase: dat (FIV01_08115), ectB (FIV01_16670).
Step 4: L-2,4-Diaminobutanoate <=> N(gamma)-Acetyldiaminobutyrate. Reaction R06978.
Step 5: N(gamma)-Acetyldiaminobutyrate <=> Ectoine. Reaction R06979.

[Further reactions]
* Acetyl-CoA <=> Malonyl-CoA. ATP + Acetyl-CoA + HCO3- <=> ADP + Orthophosphate + Malonyl-CoA (R00742, EC 6.4.1.2). Catalysed by acetyl-CoA carboxylase, biotin carboxylase subunit: accC (FIV01_13600); acetyl-CoA carboxylase carboxyl transferase subunit alpha: accA (FIV01_11160); acetyl-CoA carboxylase carboxyl transferase subunit beta: accD1 (FIV01_10525), accD2 (FIV01_16070); acetyl-CoA carboxylase biotin carboxyl carrier protein: accB (FIV01_13595).
* 3-Hydroxypropionyl-CoA <=> Propenoyl-CoA. 3-Hydroxypropionyl-CoA <=> Propenoyl-CoA + H2O (R03045, EC 4.2.1.17). Catalysed by 3-hydroxyacyl-CoA dehydrogenase / enoyl-CoA hydratase / 3-hydroxybutyryl-CoA epimerase: fadJ (FIV01_10305); 3-hydroxyacyl-CoA dehydrogenase / enoyl-CoA hydratase / 3-hydroxybutyryl-CoA epimerase / enoyl-CoA isomerase: fadB (FIV01_14615).
* Propenoyl-CoA <=> Propanoyl-CoA. Propanoyl-CoA + NADP+ <=> Propenoyl-CoA + NADPH + H+ (R00919, EC 1.3.1.-). Catalysed by acrylyl-CoA reductase (NADPH): acuI (FIV01_00220).
* Crotonoyl-CoA <=> (S)-3-Hydroxybutanoyl-CoA. (S)-3-Hydroxybutanoyl-CoA <=> Crotonoyl-CoA + H2O (R03026, EC 4.2.1.17). Catalysed by 3-hydroxyacyl-CoA dehydrogenase / enoyl-CoA hydratase / 3-hydroxybutyryl-CoA epimerase: fadJ; 3-hydroxyacyl-CoA dehydrogenase / enoyl-CoA hydratase / 3-hydroxybutyryl-CoA epimerase / enoyl-CoA isomerase: fadB.
* (S)-3-Hydroxybutanoyl-CoA <=> Acetoacetyl-CoA. (S)-3-Hydroxybutanoyl-CoA + NAD+ <=> Acetoacetyl-CoA + NADH + H+ (R01975, EC 1.1.1.35). Catalysed by 3-hydroxyacyl-CoA dehydrogenase / enoyl-CoA hydratase / 3-hydroxybutyryl-CoA epimerase: fadJ; 3-hydroxyacyl-CoA dehydrogenase / enoyl-CoA hydratase / 3-hydroxybutyryl-CoA epimerase / enoyl-CoA isomerase: fadB.
* Acetoacetyl-CoA <=> Acetyl-CoA. 2 Acetyl-CoA <=> CoA + Acetoacetyl-CoA (R00238, EC 2.3.1.16, 2.3.1.9). Catalysed by acetyl-CoA C-acetyltransferase: thlA1 (FIV01_16020), thlA2 (FIV01_20285); acetyl-CoA acyltransferase: fadI (FIV01_10310), fadA (FIV01_14620).
* Acetaldehyde <=> Acetyl-CoA. Acetaldehyde + CoA + NAD+ <=> Acetyl-CoA + NADH + H+ (R00228, EC 1.2.1.10). Catalysed by acetaldehyde dehydrogenase / alcohol dehydrogenase: adhE2 (FIV01_05065).
* Acetoacetyl-CoA <=> (R)-3-Hydroxybutanoyl-CoA. (R)-3-Hydroxybutanoyl-CoA + NADP+ <=> Acetoacetyl-CoA + NADPH + H+ (R01977, EC 1.1.1.36). Catalysed by acetoacetyl-CoA reductase: phbB (FIV01_20280).
* Oxaloacetate + Acetyl-CoA <=> Citrate. Citrate + CoA <=> Acetyl-CoA + H2O + Oxaloacetate (R00351, EC 2.3.3.1, 2.3.3.5). Catalysed by citrate synthase: gltA2 (FIV01_10930); 2-methylcitrate synthase: prpC.
* Isocitrate <=> Oxalosuccinate. Isocitrate + NADP+ <=> Oxalosuccinate + NADPH + H+ (R01899, EC 1.1.1.42). Catalysed by isocitrate dehydrogenase: icd2.
* Oxalosuccinate <=> 2-Oxoglutarate. Oxalosuccinate <=> 2-Oxoglutarate + CO2 (R00268, EC 1.1.1.42). Catalysed by isocitrate dehydrogenase: icd2.
* 2-Oxoglutarate <=> L-Glutamate. L-Glutamate + NADP+ + H2O <=> 2-Oxoglutarate + Ammonia + NADPH + H+ (R00248, EC 1.4.1.13). Catalysed by glutamate synthase (NADPH) large chain: gltB (FIV01_11960); glutamate synthase (NADPH) small chain: gltD (FIV01_11965).
* (S)-2-Hydroxyglutarate <=> 2-Oxoglutarate. (S)-2-Hydroxyglutarate + Quinone <=> 2-Oxoglutarate + Hydroquinone (R12217, EC 1.1.5.13). Catalysed by (S)-2-hydroxyglutarate dehydrogenase: lhgO (FIV01_20090).
* 5-Carboxy-2-pentenoyl-CoA <=> (3S)-3-Hydroxyadipyl-CoA. 5-Carboxy-2-pentenoyl-CoA + H2O <=> (3S)-3-Hydroxyadipyl-CoA (R06942, EC 4.2.1.17). Catalysed by 3-hydroxyacyl-CoA dehydrogenase / enoyl-CoA hydratase / 3-hydroxybutyryl-CoA epimerase: fadJ; 3-hydroxyacyl-CoA dehydrogenase / enoyl-CoA hydratase / 3-hydroxybutyryl-CoA epimerase / enoyl-CoA isomerase: fadB.
* (3S)-3-Hydroxyadipyl-CoA <=> 3-Oxoadipyl-CoA. (3S)-3-Hydroxyadipyl-CoA + NAD+ <=> 3-Oxoadipyl-CoA + NADH + H+ (R06941, EC 1.1.1.35). Catalysed by 3-hydroxyacyl-CoA dehydrogenase / enoyl-CoA hydratase / 3-hydroxybutyryl-CoA epimerase: fadJ; 3-hydroxyacyl-CoA dehydrogenase / enoyl-CoA hydratase / 3-hydroxybutyryl-CoA epimerase / enoyl-CoA isomerase: fadB.
* 3-Oxoadipyl-CoA <=> Succinyl-CoA. Succinyl-CoA + Acetyl-CoA <=> CoA + 3-Oxoadipyl-CoA (R00829, EC 2.3.1.16). Catalysed by acetyl-CoA acyltransferase: fadI, fadA.
* Acetate <=> Acetyl-CoA. ATP + Acetate + CoA <=> AMP + Diphosphate + Acetyl-CoA (R00235, EC 6.2.1.1). Catalysed by acetyl-CoA synthetase: acs1 (FIV01_13585).
* 10-Formyltetrahydrofolate <=> 5,10-Methenyltetrahydrofolate. 5,10-Methenyltetrahydrofolate + H2O <=> 10-Formyltetrahydrofolate + H+ (R01655, EC 3.5.4.9). Catalysed by methylenetetrahydrofolate dehydrogenase (NADP+) / methenyltetrahydrofolate cyclohydrolase: folD (FIV01_10240).
* 5,10-Methenyltetrahydrofolate <=> 5,10-Methylenetetrahydrofolate. 5,10-Methylenetetrahydrofolate + NADP+ <=> 5,10-Methenyltetrahydrofolate + NADPH (R01220, EC 1.5.1.5). Catalysed by methylenetetrahydrofolate dehydrogenase (NADP+) / methenyltetrahydrofolate cyclohydrolase: folD.
* 5,10-Methylenetetrahydrofolate <=> 5-Methyltetrahydrofolate. 5-Methyltetrahydrofolate + NAD+ <=> 5,10-Methylenetetrahydrofolate + NADH + H+ (R07168, EC 1.5.1.54). Catalysed by methylenetetrahydrofolate reductase (NADH): metF (FIV01_00965).
* (2R)-3-Sulfolactate <=> 3-Sulfopyruvate. (2R)-3-Sulfolactate + NAD+ <=> 3-Sulfopyruvate + NADH + H+ (R07136, EC 1.1.1.37). Catalysed by malate dehydrogenase: mdh.
* D-Galactonate <=> 2-Dehydro-3-deoxy-D-galactonate. D-Galactonate <=> 2-Dehydro-3-deoxy-D-galactonate + H2O (R03033, EC 4.2.1.6). Catalysed by galactonate dehydratase: dgoD (FIV01_07575).
* 5-Carboxymethyl-2-hydroxymuconate <=> 5-Carboxy-2-oxohept-3-enedioate (R04379, EC 5.3.3.10). Catalysed by 5-carboxymethyl-2-hydroxymuconate isomerase: FIV01_01255.
* 2-Dehydro-3-deoxy-6-phospho-D-gluconate <=> Pyruvate + D-Glyceraldehyde 3-phosphate. 2-Dehydro-3-deoxy-6-phospho-D-gluconate <=> D-Glyceraldehyde 3-phosphate + Pyruvate (R05605, EC 4.1.2.14). Catalysed by 2-dehydro-3-deoxyphosphogluconate aldolase / (4S)-4-hydroxy-2-oxoglutarate aldolase: eda (FIV01_08430).
* 3-Oxopropanoate <=> Acetyl-CoA. 3-Oxopropanoate + CoA + NAD+ <=> Acetyl-CoA + CO2 + NADH + H+ (R00705, EC 1.2.1.18, 1.2.1.27). Catalysed by malonate-semialdehyde dehydrogenase (acetylating) / methylmalonate-semialdehyde dehydrogenase: mmsA1 (FIV01_04115), mmsA2 (FIV01_16015).
* 3-Oxopropanoate <=> Acetyl-CoA. 3-Oxopropanoate + CoA + NADP+ <=> Acetyl-CoA + CO2 + NADPH + H+ (R00706, EC 1.2.1.18). Catalysed by malonate-semialdehyde dehydrogenase (acetylating) / methylmalonate-semialdehyde dehydrogenase: mmsA1, mmsA2.
* D-Fructose 6-phosphate <=> D-Fructose 1,6-bisphosphate. ATP + D-Fructose 6-phosphate <=> ADP + D-Fructose 1,6-bisphosphate (R00756, EC 2.7.1.11). Catalysed by 6-phosphofructokinase 1: pfkA (FIV01_01215).
